A KEGG organism pathway
Organism: Burkholderia pseudomallei 1026b (Prokaryotes > Bacteria > Betaproteobacteria > Burkholderia)
Projected from a reference pathway through KEGG orthologs, so not all of it need apply to this organism.
Only part of this genome's gene assignments is listed here.

[Interactions and regulation (reference wiring, genes placed by orthology)]
* pmlI/BP1026B_II1251 [rhlI] is linked to pmlR via N-Octanoyl-L-homoserine lactone.
* pmlR induces expression of pmlI/BP1026B_II1251 [rhlI], BP1026B_II1673 [cciI] and BP1026B_II1672 [cciR].
* pmlR acts indirectly on BP1026B_II1654 [zmpA] and BP1026B_II0622 [zmpB].
* BP1026B_II1673 [cciI] is linked to BP1026B_II1672 [cciR] via N-Hexanoyl-L-homoserine lactone.
* BP1026B_II1672 [cciR] represses expression of pmlI/BP1026B_II1251 [rhlI], BP1026B_II1673 [cciI] and BP1026B_II1672 [cciR].
* BP1026B_II1672 [cciR] acts indirectly on BP1026B_II1654 [zmpA] and BP1026B_II0622 [zmpB].
* BP1026B_I2663 [crp] induces expression of BP1026B_I2726 [zur].
* pmlR induces expression of BP1026B_I2278 [qsmR].
* BP1026B_I2278 [qsmR] induces expression of flhC and flhD/BP1026B_I0545 [flhD].

[Genes]
* plcN (BP1026B_I0920): non-hemolytic phospholipase C precursor [K01114; EC 3.1.4.3]
* BP1026B_I1839: phosphoesterase family protein [K01114; EC 3.1.4.3]
* plcN2 (BP1026B_I3168): non-hemolytic phospholipase C precursor [K01114; EC 3.1.4.3]
* BP1026B_II0076: phospholipase C [K01114; EC 3.1.4.3]
* BP1026B_II1396: phosphoesterase family protein [K01114; EC 3.1.4.3]
* ribA (BP1026B_II0969): GTP cyclohydrolase II [K01497; EC 3.5.4.25]
* BP1026B_II1185: GTP cyclohydrolase II [K01497; EC 3.5.4.25]
* aroG (BP1026B_I0472): phospho-2-dehydro-3-deoxyheptonate aldolase [K01626; EC 2.5.1.54]
* BP1026B_II1378: phospho-2-dehydro-3-deoxyheptonate aldolase [K01626; EC 2.5.1.54]
* trpE (BP1026B_I0250): anthranilate synthase component I [K01657; EC 4.1.3.27]
* trpG (BP1026B_I0249): anthranilate synthase component II [K01658; EC 4.1.3.27]
* fadD (BP1026B_I0270): Long-chain-fatty-acid--CoA ligase [K01897; EC 6.2.1.3]
* BP1026B_I1846: long-chain-fatty-acid--CoA ligase [K01897; EC 6.2.1.3]
* BP1026B_I2683: AMP-binding domain-containing protein [K01897; EC 6.2.1.3]
* BP1026B_II2190: AMP-binding acetyl-CoA synthetase [K01897; EC 6.2.1.3]
* BP1026B_I3709: branched-chain amino acid ABC transporter, ATP-binding protein [K01995]
* braG (BP1026B_II0638): Branched-chain amino acid transport ATP-bindingprotein LivF [K01996]
* BP1026B_I0050: branched chain amino acid ABC transporter, ATP-binding/permease protein [K01998]
* BP1026B_I3705: branched-chain amino acid ABC transporter integral membrane subunit [K01998]
* BP1026B_I2350: ABC-type branched-chain amino acid transport system, periplasmic component [K01999]
* BP1026B_I3676: putative extracellular ligand binding protein [K01999]
* BP1026B_I2245: ABC transporter, ATP-binding protein [K02052]
* BP1026B_II0275: ABC transporter, ATP-binding protein [K02052]
* BP1026B_I2240: ABC transporter, periplasmic substrate-binding protein [K02055]
* flhC (BP1026B_I3545): transcriptional activator FlhC [K02402]
* BP1026B_I0545: regulator of flagellar biosynthesis FlhD [K02403]
* flhD (BP1026B_I3546): transcriptional activator FlhD [K02403]
* secA (BP1026B_I0291): preprotein translocase subunit SecA [K03070; EC 7.4.2.8]
* secB (BP1026B_I3060): preprotein translocase subunit SecB [K03071]
* secE (BP1026B_I3458): preprotein translocase subunit SecE [K03073]
* secG (BP1026B_I2345): preprotein translocase subunit SecG [K03075]
* secY (BP1026B_I3424): preprotein translocase subunit SecY [K03076]
* ffh (BP1026B_I0312): signal recognition particle protein [K03106; EC 3.6.5.4]
* yajC (BP1026B_I0441): preprotein translocase subunit YajC [K03210]
* kdpE (BP1026B_I2381): DNA-binding response regulator KdpE [K07667]
* BP1026B_II0640: hypothetical protein [K08642; EC 3.4.24.-]
* BP1026B_I2726: transcriptional regulator np20 [K09823]
* oppF (BP1026B_II2303): oligopeptide transport system ATP-binding protein [K10823]
* BP1026B_I2663: cyclic nucleotide-binding protein [K10914]
* ribD (BP1026B_I0696): riboflavin biosynthesis protein RibD [K11752; EC 3.5.4.26, 1.1.1.193]
* BP1026B_II1189: riboflavin biosynthesis protein RibD [K11752; EC 3.5.4.26, 1.1.1.193]
* BP1026B_II1434: rhamnosyltransferase II [K12990; EC 2.4.1.-]
* pmlI (BP1026B_II0971): N-acylhomoserine lactone synthase [K13061; EC 2.3.1.184]
* BP1026B_II1251: N-acylhomoserine lactone synthase [K13061; EC 2.3.1.184]
* BP1026B_II1068: peptidase [K14645; EC 3.4.21.-]
* mprA (BP1026B_II2139): serine metalloprotease [K14645; EC 3.4.21.-]
* oppA (BP1026B_II2307): oligopeptide transport system substrate-binding protein [K15580]
* oppB (BP1026B_II2306): oligopeptide transport system permease protein [K15581]
* oppC (BP1026B_II2305): oligopeptide transport system permease protein [K15582]
* oppD (BP1026B_II2304): oligopeptide transport system ATP-binding protein [K15583]
* pmlR (BP1026B_II0974): Transcriptional regulator RhlR [K19666]
* BP1026B_II1672: LuxR family transcriptional regulator [K19731]
* BP1026B_II1673: N-acylhomoserine lactone synthase [K20250; EC 2.3.1.184]
* BP1026B_II0539: metallo-beta lactamase-related protein [K20257; EC 3.1.2.32]
* BP1026B_II1654: thermolysin metallopeptidase [K20273]
* BP1026B_II0622: metallopeptidase domain-containing protein [K20274]
* BP1026B_I2278: IclR family transcriptional regulator [K20329]
* BP1026B_II1186: WD domain-containing protein [K20332]

This pathway is Quorum sensing - Burkholderia pseudomallei 1026b.
KEGG pathway bpz02024
Class: Cellular Processes > Cellular community - prokaryotes
